One subsystem of AGORA2 Helicobacter pylori HP250BSi, a genome-scale metabolic model of Helicobacter pylori HP250BSi, version 2.01: 11 reactions and 6 genes.
Reactions are grouped by the subsystem they have in other AGORA2 strains.

1. ATP:2-deoxy-5-hydroxymethylcytidine-5-diphosphate phosphotransferase
   2-Deoxy-5-hydroxymethylcytidine-5-diphosphate + ATP ⇌ 2-Deoxy-5-hydroxymethylcytidine-5-triphosphate + ADP  (cytoplasm)
   Genes: WP_000813752.1

2. DUTP Diphosphatase, EC 3.6.1.-, 3.6.1.23, 3.6.1.9
   dUTP + H2O → dUMP + H+ + Diphosphate  (cytoplasm)
   Genes: HMPREF1447_RS04470

3. 5-Nucleotidase (dUMP), EC 3.1.3.5, 3.1.3.89
   dUMP + H2O → Deoxyuridine + phosphate  (cytoplasm)
   Genes: WP_001950188.1 or HMPREF1447_RS02635

4. 5-Nucleotidase (UMP), EC 3.1.3.5
   H2O + UMP → phosphate + Uridine  (cytoplasm)
   Genes: WP_001950188.1

5. 5-Nucleotidase (dCMP), EC 3.1.3.5, 3.1.3.89
   dCMP + H2O → Deoxycytidine + phosphate  (cytoplasm)
   Genes: WP_001950188.1

6. Deoxycytidine Deaminase, EC 3.5.4.5
   Deoxycytidine + H2O + H+ → Deoxyuridine + Ammonium  (cytoplasm)
   Genes: HMPREF1447_RS07120

7. 5-Nucleotidase (CMP), EC 3.1.3.5, 3.1.3.91
   CMP + H2O → Cytidine + phosphate  (cytoplasm)
   Genes: WP_001950188.1

8. Cytidine Deaminase, EC 3.5.4.5
   Cytidine + H2O + H+ → Ammonium + Uridine  (cytoplasm)
   Genes: HMPREF1447_RS07120

9. 5-Nucleotidase (dTMP), EC 3.1.3.35, 3.1.3.5, 3.1.3.89
   dTMP + H2O → phosphate + Thymidine  (cytoplasm)
   Genes: WP_001950188.1

10. 5, 6-Dihydrouracil:NAD+ Oxidoreductase, EC 1.3.1.1
   5,6-dihydrouracil + NAD+ → H+ + NADH + uracil  (cytoplasm)
   Genes: WP_001950281.1

11. 5, 6-Dihydrothymine:NAD+ Oxidoreductase, EC 1.3.1.1
   H+ + NADH + Thymine → 5,6-dihydrothymine + NAD+  (cytoplasm)
   Genes: WP_001950281.1

Subsystem: Pyrimidine catabolism